Pathway: Lysine degradation - Yersinia pestis D106004
KEGG pathway ypd00310
Organism: Yersinia pestis D106004 (Prokaryotes > Bacteria > Enterobacteria > Yersinia)
Derived from the reference map by orthology, which does not show that the pathway is active here.
Class: Metabolism > Amino acid metabolism

## Reactions
5-Oxopentanoate <=> Glutarate. 5-Oxopentanoate + NAD+ + H2O <=> Glutarate + NADH + H+ (R02401, EC 1.2.1.20). Catalysed by succinate-semialdehyde dehydrogenase / glutarate-semialdehyde dehydrogenase: gabD (YPD4_3159), YPD4_1140.
Crotonoyl-CoA => (S)-3-Hydroxybutanoyl-CoA. (S)-3-Hydroxybutanoyl-CoA <=> Crotonoyl-CoA + H2O (R03026, EC 4.2.1.17). Catalysed by 3-hydroxyacyl-CoA dehydrogenase / enoyl-CoA hydratase / 3-hydroxybutyryl-CoA epimerase: faoA (YPD4_2542); 3-hydroxyacyl-CoA dehydrogenase / enoyl-CoA hydratase / 3-hydroxybutyryl-CoA epimerase / enoyl-CoA isomerase: fadB (YPD4_3315).
(S)-3-Hydroxybutanoyl-CoA <=> Acetoacetyl-CoA. (S)-3-Hydroxybutanoyl-CoA + NAD+ <=> Acetoacetyl-CoA + NADH + H+ (R01975, EC 1.1.1.35). Catalysed by 3-hydroxyacyl-CoA dehydrogenase / enoyl-CoA hydratase / 3-hydroxybutyryl-CoA epimerase: faoA; 3-hydroxyacyl-CoA dehydrogenase / enoyl-CoA hydratase / 3-hydroxybutyryl-CoA epimerase / enoyl-CoA isomerase: fadB.
L-Lysine <=> D-Lysine (R00460, EC 5.1.1.10). Catalysed by amino-acid racemase: YPD4_2531; amino-acid racemase: alr (YPD4_2054).
2-Oxoadipate => (R)-2-Hydroxyglutarate. 2-Oxoadipate + Oxygen <=> (R)-2-Hydroxyglutarate + CO2 (R13011, EC 1.13.11.93). Catalysed by 2-oxoadipate dioxygenase/decarboxylase: YPD4_1240.
(R)-2-Hydroxyglutarate <=> 2-Oxoglutarate (R13036, EC 1.1.-.-). Catalysed by (R)-2-hydroxyglutarate dehydrogenase: YPD4_1445.
[Dihydrolipoyllysine-residue succinyltransferase] S-glutaryldihydrolipoyllysine => Glutaryl-CoA. Glutaryl-CoA + Enzyme N6-(dihydrolipoyl)lysine <=> CoA + [Dihydrolipoyllysine-residue succinyltransferase] S-glutaryldihydrolipoyllysine (R02571, EC 2.3.1.61). Catalysed by 2-oxoglutarate dehydrogenase E2 component (dihydrolipoamide succinyltransferase): sucB (YPD4_0969).
Enzyme N6-(dihydrolipoyl)lysine => Enzyme N6-(lipoyl)lysine. Enzyme N6-(dihydrolipoyl)lysine + NAD+ <=> Enzyme N6-(lipoyl)lysine + NADH + H+ (R07618, EC 1.8.1.4). Catalysed by dihydrolipoyl dehydrogenase: lpdA (YPD4_3001), YPD4_3451.
